Cardiolipin Biosynthesis CL(18:4(6Z,9Z,12Z,15Z)/20:2(11Z,14Z)/22:5(7Z,10Z,13Z,16Z,19Z)/16:1(9Z)) (SMP0246583)

Organism: Homo sapiens
Category: Metabolic

Description:
Cardiolipin (CL) is an important component of the inner mitochondrial membrane where it constitutes about 20% of the total lipid composition. It is essential for the optimal function of numerous enzymes that are involved in mitochondrial energy metabolism (Wikipedia). Cardiolipin biosynthesis occurs mainly in the mitochondria, but there also exists an alternative synthesis route for CDP-diacylglycerol that takes place in the endoplasmic reticulum. This second route may supplement this pathway. All membrane-localized enzymes are coloured dark green in the image. First, dihydroxyacetone phosphate (or glycerone phosphate) from glycolysis is used by the cytosolic enzyme glycerol-3-phosphate dehydrogenase [NAD(+)] to synthesize sn-glycerol 3-phosphate. Second, the mitochondrial outer membrane enzyme glycerol-3-phosphate acyltransferase esterifies an acyl-group to the sn-1 position of sn-glycerol 3-phosphate to form 1-acyl-sn-glycerol 3-phosphate (lysophosphatidic acid or LPA). Third, the enzyme 1-acyl-sn-glycerol-3-phosphate acyltransferase converts LPA into phosphatidic acid (PA or 1,2-diacyl-sn-glycerol 3-phosphate) by esterifying an acyl-group to the sn-2 position of the glycerol backbone. PA is then transferred to the inner mitochondrial membrane to continue cardiolipin synthesis. Fourth, magnesium-dependent phosphatidate cytidylyltransferase catalyzes the conversion of PA into CDP-diacylglycerol. Fifth, CDP-diacylglycerol--glycerol-3-phosphate 3-phosphatidyltransferase synthesizes phosphatidylglycerophosphate (PGP). Sixth, phosphatidylglycerophosphatase and protein-tyrosine phosphatase dephosphorylates PGP to form phosphatidylglycerol (PG). Last, cardiolipin synthase catalyzes the synthesis of cardiolipin by transferring a phosphatidyl group from a second CDP-diacylglycerol to PG. It requires a divalent metal cation cofactor.

Reactions among these elements:
1. Dihydroxyacetone phosphate + NADH => Glycerol 3-phosphate + NAD; catalysed by Glycerol-3-phosphate dehydrogenase [NAD(+)], cytoplasmic (GPD1)
2. Stearidonoyl-CoA + Glycerol 3-phosphate => Coenzyme A + LysoPA(18:4(6Z,9Z,12Z,15Z)/0:0); catalysed by Glycerol-3-phosphate acyltransferase (GPAM)
3. LysoPA(18:4(6Z,9Z,12Z,15Z)/0:0) + Eicosadienoyl-CoA => Coenzyme A + PA(18:4(6Z,9Z,12Z,15Z)/20:2(11Z,14Z)); catalysed by 1-Acyl-sn-glycerol-3-phosphate acyltransferase epsilon

Proteins:
Glycerol-3-phosphate dehydrogenase [NAD(+)], cytoplasmic (GPD1, P21695); 1-Acyl-sn-glycerol-3-phosphate acyltransferase epsilon (AGPAT5, Q9NUQ2); Phosphatidate cytidylyltransferase 2 (CDS2, O95674); CDP-diacylglycerol--glycerol-3-phosphate 3-phosphatidyltransferase, mitochondrial (PGS1, Q32NB8); Phosphatidylglycerophosphatase and protein-tyrosine phosphatase 1 (PTPMT1, Q8WUK0); Cardiolipin synthase (CRLS1, Q9UJA2); Glycerol-3-phosphate acyltransferase

Genes in the diagram:
GPAM

Metabolites:
CDP-DG(22:5(7Z,10Z,13Z,16Z,19Z)/16:1(9Z)); Coenzyme A; Cytidine monophosphate; Cytidine triphosphate; Dihydroxyacetone phosphate; Eicosadienoyl-CoA; Glycerol 3-phosphate; Hydrogen Ion; LysoPA(18:4(6Z,9Z,12Z,15Z)/0:0); NAD; NADH; PA(18:4(6Z,9Z,12Z,15Z)/20:2(11Z,14Z)); PG(16:0/16:0); Phosphate; Pyrophosphate; Stearidonoyl-CoA; Water

References:
PMID 16678169, PMID 21173190, PMID 22409430, PMID 18238778, PMID 16460752, PMID 24549054, PMID 7772607, PMID 14702039, PMID 17974005